Cardiolipin Biosynthesis CL(16:1(9Z)/18:1(11Z)/22:5(7Z,10Z,13Z,16Z,19Z)/22:5(7Z,10Z,13Z,16Z,19Z)) (SMP0069130, PW070143)

Organism: Mus musculus
Category: Metabolite Pathway / Metabolic
Propagated by homology from SMP0027681

Reactions and transport
1. NADH + Dihydroxyacetone phosphate + Hydrogen Ion => NAD + Glycerol 3-phosphate; catalyst: Glycerol-3-phosphate dehydrogenase [NAD(+)], cytoplasmic (Gpd1)
2. Palmitoleyl-CoA + Glycerol 3-phosphate => Coenzyme A + LPA(16:1(9Z)/0:0); catalyst: Glycerol-3-phosphate acyltransferase 1, mitochondrial (Gpam)
3. LPA(16:1(9Z)/0:0) + cis-Vaccenoyl-CoA => Coenzyme A + PA(16:1(9Z)/18:1(11Z)); catalyst: 1-acyl-sn-glycerol-3-phosphate acyltransferase epsilon (Agpat5)
4. Transport: PA(16:1(9Z)/18:1(11Z)) [Mitochondrial Outer Membrane] => PA(16:1(9Z)/18:1(11Z)) [Mitochondrial Inner Membrane]
5. PA(16:1(9Z)/18:1(11Z)) + Cytidine triphosphate => CDP-DG(16:1(9Z)/18:1(11Z)) + Pyrophosphate; catalyst: Phosphatidate cytidylyltransferase 2 (Cds2); EC 2.7.7.41
6. CDP-DG(16:1(9Z)/18:1(11Z)) + Glycerol 3-phosphate => Cytidine monophosphate + PGP(16:1(9Z)/18:1(11Z)); catalyst: CDP-diacylglycerol--glycerol-3-phosphate 3-phosphatidyltransferase, mitochondrial (Pgs1); EC 2.7.8.5
7. Water + PGP(16:1(9Z)/18:1(11Z)) => PG(16:1(9Z)/18:1(11Z)) + Phosphate; catalyst: Phosphatidylglycerophosphatase and protein-tyrosine phosphatase 1 (Ptpmt1)
8. PG(16:1(9Z)/18:1(11Z)) + CDP-DG(22:5(7Z,10Z,13Z,16Z,19Z)/22:5(7Z,10Z,13Z,16Z,19Z)) => Cytidine monophosphate + CL(16:1(9Z)/18:1(11Z)/22:5(7Z,10Z,13Z,16Z,19Z)/22:5(7Z,10Z,13Z,16Z,19Z)); catalyst: Cardiolipin synthase (CMP-forming) (Crls1)

Linked pathways
Glycolysis via Dihydroxyacetone phosphate

Proteins
Glycerol-3-phosphate acyltransferase 1, mitochondrial (Gpam, Q61586); Phosphatidylglycerophosphatase and protein-tyrosine phosphatase 1 (Ptpmt1, Q66GT5); CDP-diacylglycerol--glycerol-3-phosphate 3-phosphatidyltransferase, mitochondrial (Pgs1, Q8BHF7); Phosphatidate cytidylyltransferase 2 (Cds2, Q99L43); 1-acyl-sn-glycerol-3-phosphate acyltransferase epsilon (Agpat5, Q9D1E8); Cardiolipin synthase (CMP-forming) (Crls1, Q80ZM8); Glycerol-3-phosphate dehydrogenase [NAD(+)], cytoplasmic (Gpd1, P13707)

Metabolites
CDP-DG(16:1(9Z)/18:1(11Z)); CDP-DG(22:5(7Z,10Z,13Z,16Z,19Z)/22:5(7Z,10Z,13Z,16Z,19Z)); CL(16:1(9Z)/18:1(11Z)/22:5(7Z,10Z,13Z,16Z,19Z)/22:5(7Z,10Z,13Z,16Z,19Z)); Coenzyme A; Cytidine monophosphate; Cytidine triphosphate; Dihydroxyacetone phosphate; Glycerol 3-phosphate; Hydrogen Ion; LPA(16:1(9Z)/0:0); NAD; NADH; PA(16:1(9Z)/18:1(11Z)); PG(16:1(9Z)/18:1(11Z)); PGP(16:1(9Z)/18:1(11Z)); Palmitoleyl-CoA; Phosphate; Pyrophosphate; Water; cis-Vaccenoyl-CoA

Description
Cardiolipin (CL) is an important component of the inner mitochondrial membrane where it constitutes about 20% of the total lipid composition. It is essential for the optimal function of numerous enzymes that are involved in mitochondrial energy metabolism (Wikipedia). Cardiolipin biosynthesis occurs mainly in the mitochondria, but there also exists an alternative synthesis route for CDP-diacylglycerol that takes place in the endoplasmic reticulum. This second route may supplement this pathway. All membrane-localized enzymes are coloured dark green in the image. First, dihydroxyacetone phosphate (or glycerone phosphate) from glycolysis is used by the cytosolic enzyme glycerol-3-phosphate dehydrogenase [NAD(+)] to synthesize sn-glycerol 3-phosphate. Second, the mitochondrial outer membrane enzyme glycerol-3-phosphate acyltransferase esterifies an acyl-group to the sn-1 position of sn-glycerol 3-phosphate to form 1-acyl-sn-glycerol 3-phosphate (lysophosphatidic acid or LPA). Third, the enzyme 1-acyl-sn-glycerol-3-phosphate acyltransferase converts LPA into phosphatidic acid (PA or 1,2-diacyl-sn-glycerol 3-phosphate) by esterifying an acyl-group to the sn-2 position of the glycerol backbone. PA is then transferred to the inner mitochondrial membrane to continue cardiolipin synthesis. Fourth, magnesium-dependent phosphatidate cytidylyltransferase catalyzes the conversion of PA into CDP-diacylglycerol. Fifth, CDP-diacylglycerol--glycerol-3-phosphate 3-phosphatidyltransferase synthesizes phosphatidylglycerophosphate (PGP). Sixth, phosphatidylglycerophosphatase and protein-tyrosine phosphatase dephosphorylates PGP to form phosphatidylglycerol (PG). Last, cardiolipin synthase catalyzes the synthesis of cardiolipin by transferring a phosphatidyl group from a second CDP-diacylglycerol to PG. It requires a divalent metal cation cofactor.

References
PMID 22409430